309885.0 (lanl/friendlyNets): glycine biosynthesis II
Organism: Deinococcus hopiensis
3 reactions.
The model file names no subsystems; reactions are grouped by the subsystem or pathway that their identifiers have in BiGG, VMH, KEGG or MetaCyc, so a group may be only a fragment of its pathway.

1. RXN-8629 (rxn25042_c0), EC 1.8.1.4
   DIHYDROLIPOYL-GCVH + NAD -> PROTEIN-LIPOYLLYSINE + NADH + H+  (cytosol)

2. glycine:H-protein-lipoyllysine oxidoreductase (decarboxylating, acceptor-amino-methylating) (rxn19764_c0), EC 1.4.4.2
   Glycine + H+ + PROTEIN-LIPOYLLYSINE -> CO2 + AMINOMETHYLDIHYDROLIPOYL-GCVH  (cytosol)

3. [protein]-8-S-aminomethyldihydrolipoyllysine:tetrahydrofolate aminomethyltransferase (ammonia-forming) (rxn19766_c0), EC 2.1.2.10
   AMINOMETHYLDIHYDROLIPOYL-GCVH + Tetrahydrofolate -> NH3 + 5-10-Methylenetetrahydrofolate + DIHYDROLIPOYL-GCVH  (cytosol)